SRR9275068.asm1 (Gibbons-Lab/2021_microbiome_course_data): Purine metabolism (De novo)
Organism: an organism or community that the file does not name
3 reactions and 4 genes.
The model file names no subsystems; reactions are grouped by the subsystem or pathway that their identifiers have in BiGG, VMH, KEGG or MetaCyc, so a group may be only a fragment of its pathway.

reaction | equation | compartment | EC | gene rule | PMID
PPRGL: Phosphoribosylamine---glycine ligase | ATP + Glycine + 5-Phospho-beta-D-ribosylamine <=> ADP + N1-(5-Phospho-D-ribosyl)glycinamide + H+ + Phosphate | cytosol | 6.3.4.13 | k141_39_164 | -
PRFGCL: Phosphoribosylformylglycinamidine cyclo-ligase | ATP + 2-(Formamido)-N1-(5-phospho-D-ribosyl)acetamidine => ADP + 5-amino-1-(5-phospho-D-ribosyl)imidazole + Phosphate + H+ | cytosol | 6.3.3.1 | k141_39_163 | -
AIRC1: Phosphoribosylaminoimidazole carboxylase  ATP dependent | 5-amino-1-(5-phospho-D-ribosyl)imidazole + ATP + CO2 + H2O => 5-amino-1-(5-phospho-D-ribosyl)imidazole-4-carboxylate + ADP + 2 H+ + Phosphate | cytosol | - | k141_39_170 and k141_39_171 | -